Selenocompound metabolism in Pan paniscus
Subsystem of Path2Models BMID000000142379, a genome-scale metabolic model of Pan paniscus. It holds 13 reactions and 17 genes.
The model assigns no subsystems; reactions are grouped by the KEGG pathway of their KEGG reaction, so a group may be only a fragment of its pathway. Arrows are two-way because the pipeline did not curate directions.

- 2 H(+) + 3 H2O + 3 NADP(+) + hydrogen selenide ⇌ 5 H(+) + selenous acid + 3 NADPH in the intracellular. Hydrogen selenide:NADP+ oxidoreductase (EC 1.8.1.2, 1.8.1.9), encoded by TXNRD3 or TXNRD1 or TXNRD2.
- H2O + ATP + hydrogen selenide ⇌ H(+) + selenophosphate + AMP + phosphate in the intracellular. ATP:selenide, water phosphotransferase (EC 2.7.9.3), encoded by SEPHS1 or SEPHS2.
- selenophosphate + H2O + O-Phosphoseryl-tRNA(Sec) ⇌ 2 phosphate + L-selenocysteinyl-tRNA(Sec) in the intracellular. selenophosphate:O-phospho-L-seryl-tRNA(Sec) selenium transferase (EC 2.9.1.2), encoded by SEPSECS.
- Se-methyl-L-selenocysteine zwitterion + 4-methylthio-2-oxobutanoate ⇌ Methylselenopyruvate + L-methionine zwitterion in the intracellular. L-methionine:methylselenopyruvate aminotransferase (EC 2.6.1.-), encoded by KYAT1 or KYAT3.
- ATP + L-seryl-tRNA(Sec) ⇌ O-Phosphoseryl-tRNA(Sec) + ADP in the intracellular. L-seryl-tRNA(Sec) kinase (EC 2.7.1.164), encoded by PSTK.
- H(+) + L-alanine zwitterion + an oxidized electron acceptor + hydrogen selenide ⇌ AH2 + L-selenocysteine zwitterion in the intracellular. L-selenocysteine selenide-lyase (L-alanine-forming) (EC 4.4.1.16), encoded by SCLY.
- 2 H(+) + selenic acid + ATP ⇌ 2 H(+) + diphosphate(3-) + adenosine 5'-phosphoselenate in the intracellular. ATP:selenate adenylyltransferase (EC 2.7.7.4), encoded by PAPSS2 or PAPSS1.
- diphosphate(3-) + AMP + Sem-tRNA(Met) ⇌ L-selenomethionine + ATP + tRNA(Met) in the intracellular. Selenomethionine:tRNAMet ligase (AMP-forming) (EC 6.1.1.10), encoded by MARS1 or MARS2.
- NH4(+) + 2-oxobutanoate + methylselenol ⇌ L-selenomethionine + H2O in the intracellular. Selenomethionine methanethiol-lyase (deaminating) (EC 4.4.1.1, 4.4.1.11), encoded by CTH.
- 5 H(+) + L-selenomethionine + tetrahydropteroyltri-L-glutamate(4-) ⇌ 5 H(+) + selenohomocysteine + 5-methyltetrahydropteroyltri-L-glutamate(4-) in the intracellular. 5-methyltetrahydropteroyltri-L-glutamate:L-selenohomocysteine Se-methyltransferase (EC 2.1.1.13, 2.1.1.14), encoded by MTR.
- H2O + Se-methyl-L-selenocysteine zwitterion ⇌ NH4(+) + pyruvate + methylselenol in the intracellular. Se-methyl-L-selenocysteine methaneselenol-lyase (deaminating; pyruvate-forming) (EC 4.4.1.16), encoded by SCLY.
- 2 H2O + 2 NADP(+) + methylselenol ⇌ 2 H(+) + Methylselenic acid + 2 NADPH in the intracellular. methaneselenol:NADP+ oxidoreductase (EC 1.8.1.9), encoded by TXNRD3 or TXNRD1 or TXNRD2.
- S-adenosyl-L-homocysteine + Trimethylselenonium ⇌ S-adenosyl-L-methionine + dimethyl selenide in the intracellular. S-adenosyl-L-methionine:dimethyl-selenide Se-methyltransferase (EC 2.1.1.96), encoded by INMT.

Genes: TXNRD3, TXNRD1, TXNRD2, SEPHS1, SEPHS2, MARS1, MARS2, KYAT1, KYAT3, PSTK, SEPSECS, CTH, SCLY, PAPSS2, PAPSS1, MTR, INMT